One subsystem of Generated by homology with MetaCyc database (JunGeng/Microbiota-D3), a genome-scale metabolic model of Holdemania filiformis DSM 12042: 4 reactions and 3 genes.

1. dTDP kinase, EC 2.7.4.6
   ATP + dTDP => ADP + dTTP  (system)
   Genes: WP_006058585.1

2. CDP reductase, EC 1.17.4.1
   CDP + Red-Thioredoxin => dCDP + Ox-Thioredoxin + H2O  (system)
   Genes: WP_006058147.1

3. dCDP kinase, EC 2.7.4.6
   ATP + dCDP => ADP + dCTP  (system)
   Genes: WP_006058585.1

4. dCTP deaminase, EC 3.5.4.13
   dCTP + H+ + H2O => ammonium + dUTP  (system)
   Genes: WP_006058671.1

Genes: WP_006058585.1, WP_006058671.1, WP_006058147.1

Subsystem: superpathway of pyrimidine deoxyribonucleotides de novo biosynthesis (E. coli)